Propanoate metabolism in Enterococcus faecium 504
Subsystem of AGORA2 Enterococcus faecium 504, a genome-scale metabolic model of Enterococcus faecium 504, version 2.01. It holds 9 reactions and 16 genes.

- 2-Hydroxybutyrate + NAD+ ⇌ 2-Oxobutanoate + H+ + NADH in the cytosol. 2-Hydroxybutyrate:NAD+ Oxidoreductase (EC 1.1.1.27), encoded by HMPREF1347_RS11235 or E6A31_RS06465 or E6A31_RS12500 or HMPREF1347_RS14500.
- 2-Oxobutanoate + CoA → Formate + Propanoyl-CoA in the cytosol. 2-Oxobutanoate formate lyase (EC 2.3.1.54), encoded by HMPREF1347_RS05045.
- phosphate + Propanoyl-CoA → CoA + Propanoyl phosphate in the cytosol. Phosphate acetyltransferase (EC 2.3.1.8), encoded by HMPREF1347_RS07545 or WP_002291445.1.
- ADP + Propanoyl phosphate ⇌ ATP + Propionate in the cytosol. Propionate kinase (EC 2.7.2.1), encoded by HMPREF1347_RS05930 or E6A31_RS11830.
- (S)-methylmalonyl-CoA(5-) + Pyruvate ⇌ Oxaloacetate + Propanoyl-CoA in the cytosol. S 2 Methyl 3 oxopropanoyl CoA pyruvate carboxyltransferase, encoded by WP_002376861.1 or HMPREF1347_RS11355.
- Malonyl-CoA + Pyruvate ⇌ Acetyl-CoA + Oxaloacetate in the cytosol. Malonyl CoA pyruvate carboxytransferase, encoded by WP_002376861.1 or HMPREF1347_RS11355.
- Acetoacetate + ATP + CoA → Acetoacetyl-CoA + AMP + Diphosphate in the cytosol. Acetoacetyl Coenzyme A:Acetate Coa-Transferase (EC 6.2.1.16), encoded by unknown gene and (HMPREF1347_RS16250 or HMPREF1347_RS10155).
- ATP + H+ + Isobutyrate, 2-Methylpropanoate ⇌ 2-Methylpropanoyl phosphate + ADP in the cytosol. ATP:branched-chain-fatty-acid 1-phosphotransferase, encoded by WP_002286872.1.
- CoA + 3-oxopropanoate + NADP+ ⇌ H+ + Malonyl-CoA + NADPH in the cytosol. 3-Oxopropanoate:NADP+ oxidoreductase (decarboxylating, CoA-acetylating), encoded by E6A31_RS02070 or HMPREF1347_RS15485.

Genes: HMPREF1347_RS11235, E6A31_RS06465, E6A31_RS12500, HMPREF1347_RS14500, HMPREF1347_RS16250, HMPREF1347_RS10155, WP_002286872.1, WP_002376861.1, HMPREF1347_RS11355, E6A31_RS02070, HMPREF1347_RS15485, HMPREF1347_RS05045, HMPREF1347_RS05930, E6A31_RS11830, HMPREF1347_RS07545, WP_002291445.1